Pathway: Taurine and hypotaurine metabolism - Saccharolobus islandicus M.16.27
KEGG pathway sim00430
Organism: Saccharolobus islandicus M.16.27 (Prokaryotes > Archaea > Thermoproteota > Saccharolobus)
Projected from a reference pathway through KEGG orthologs, so not all of it need apply to this organism.
Class: Metabolism > Metabolism of other amino acids

Reactions:
2-Oxoglutarate + Taurine => L-Glutamate + Sulfoacetaldehyde. Taurine + 2-Oxoglutarate <=> Sulfoacetaldehyde + L-Glutamate (R01684, EC 2.6.1.55). Catalysed by taurine---2-oxoglutarate transaminase: M1627_2650.
Taurine => 5-L-Glutamyl-taurine. (5-L-Glutamyl)-peptide + Taurine <=> Peptide + 5-L-Glutamyl-taurine (R01687, EC 2.3.2.2). Catalysed by gamma-glutamyltranspeptidase / glutathione hydrolase: M1627_2223.
